Cardiolipin Biosynthesis CL(18:4(6Z,9Z,12Z,15Z)/14:0/20:4(5Z,8Z,11Z,14Z)/16:1(9Z)) (SMP0218979)

Organism: Homo sapiens
Category: Metabolite Pathway / Metabolic

Summary
Cardiolipin (CL) is an important component of the inner mitochondrial membrane where it constitutes about 20% of the total lipid composition. It is essential for the optimal function of numerous enzymes that are involved in mitochondrial energy metabolism (Wikipedia). Cardiolipin biosynthesis occurs mainly in the mitochondria, but there also exists an alternative synthesis route for CDP-diacylglycerol that takes place in the endoplasmic reticulum. This second route may supplement this pathway. All membrane-localized enzymes are coloured dark green in the image. First, dihydroxyacetone phosphate (or glycerone phosphate) from glycolysis is used by the cytosolic enzyme glycerol-3-phosphate dehydrogenase [NAD(+)] to synthesize sn-glycerol 3-phosphate. Second, the mitochondrial outer membrane enzyme glycerol-3-phosphate acyltransferase esterifies an acyl-group to the sn-1 position of sn-glycerol 3-phosphate to form 1-acyl-sn-glycerol 3-phosphate (lysophosphatidic acid or LPA). Third, the enzyme 1-acyl-sn-glycerol-3-phosphate acyltransferase converts LPA into phosphatidic acid (PA or 1,2-diacyl-sn-glycerol 3-phosphate) by esterifying an acyl-group to the sn-2 position of the glycerol backbone. PA is then transferred to the inner mitochondrial membrane to continue cardiolipin synthesis. Fourth, magnesium-dependent phosphatidate cytidylyltransferase catalyzes the conversion of PA into CDP-diacylglycerol. Fifth, CDP-diacylglycerol--glycerol-3-phosphate 3-phosphatidyltransferase synthesizes phosphatidylglycerophosphate (PGP). Sixth, phosphatidylglycerophosphatase and protein-tyrosine phosphatase dephosphorylates PGP to form phosphatidylglycerol (PG). Last, cardiolipin synthase catalyzes the synthesis of cardiolipin by transferring a phosphatidyl group from a second CDP-diacylglycerol to PG. It requires a divalent metal cation cofactor.

Proteins
Glycerol-3-phosphate dehydrogenase [NAD(+)], cytoplasmic (GPD1, P21695); 1-Acyl-sn-glycerol-3-phosphate acyltransferase epsilon (AGPAT5, Q9NUQ2); Phosphatidate cytidylyltransferase 2 (CDS2, O95674); CDP-diacylglycerol--glycerol-3-phosphate 3-phosphatidyltransferase, mitochondrial (PGS1, Q32NB8); Phosphatidylglycerophosphatase and protein-tyrosine phosphatase 1 (PTPMT1, Q8WUK0); Cardiolipin synthase (CRLS1, Q9UJA2); Glycerol-3-phosphate acyltransferase

Genes in the diagram
GPAM

Metabolites
CDP-DG(20:4(5Z,8Z,11Z,14Z)/16:1(9Z)); Coenzyme A; Cytidine monophosphate; Cytidine triphosphate; Dihydroxyacetone phosphate; Glycerol 3-phosphate; Hydrogen Ion; LysoPA(18:4(6Z,9Z,12Z,15Z)/0:0); NAD; NADH; PA(18:4(6Z,9Z,12Z,15Z)/14:0); PG(16:0/16:0); Phosphate; Pyrophosphate; Stearidonoyl-CoA; Tetradecanoyl-CoA ; Water

Reactions among these elements
1. Dihydroxyacetone phosphate + NADH => Glycerol 3-phosphate + NAD; catalyst: Glycerol-3-phosphate dehydrogenase [NAD(+)], cytoplasmic (GPD1)
2. Stearidonoyl-CoA + Glycerol 3-phosphate => Coenzyme A + LysoPA(18:4(6Z,9Z,12Z,15Z)/0:0); catalyst: Glycerol-3-phosphate acyltransferase (GPAM)

References
PMID 16678169, PMID 21173190, PMID 22409430, PMID 18238778, PMID 16460752, PMID 24549054, PMID 7772607, PMID 14702039, PMID 17974005